# S-Adenosyl-L-Methionine Biosynthesis (SMP0429683)

Organism: Succinatimonas hippei YIT 12066
Category: Metabolite Pathway / Metabolic
Propagated by homology from SMP0000857

## Summary
S-adenosyl-L-methionine biosynthesis(SAM) is synthesized in the cytosol of the cell from L-methionine and ATP. This reaction is catalyzed by methionine adenosyltransferase. L methione is taken up from the environment through a complex reaction coupled transport and then proceeds too synthesize the s adenosylmethionine through a adenosylmethionine synthase. S-adenosylmethionine then interacts with a hydrogen ion through an adenosylmethionine decarboxylase resulting in a carbon dioxide and a S-adenosyl 3-methioninamine. This compound interacts with a putrescine through a spermidine synthase resulting in a spermidine, a hydrogen ion and a S-methyl-5'-thioadenosine. The latter compound is degraded by interacting with a water molecule through a 5' methylthioadenosine nucleosidase resulting in an adenine and a S-methylthioribose which is then release into the environment